GCA_003086375-draft (mjrimon/Sulfolobus-panGEM): ethanol degradation II
Organism: an organism or community that the file does not name
3 reactions and 1 gene.

1. Acetate:CoA ligase (AMP-forming), EC 6.2.1.1
   ATP + CoA + Acetate -> H+ + AMP + PPi + Acetyl-CoA  (cytosol)
   Genes: PVU70604.1

2. ATP:acetate adenylyltransferase, EC 6.2.1.1
   ATP + Acetate -> PPi + Acetyl adenylate  (cytosol)
   Genes: PVU70604.1

3. acetyl adenylate:CoA acetyltransferase, EC 6.2.1.1
   CoA + Acetyl adenylate -> H+ + AMP + Acetyl-CoA  (cytosol)
   Genes: PVU70604.1